Glutamate metabolism in Bifidobacterium sp MSTE12
Subsystem of AGORA2 Bifidobacterium sp MSTE12, a genome-scale metabolic model of Bifidobacterium sp MSTE12, version 2.01. It holds 7 reactions and 9 genes.

1. glutamate racemase, EC 5.1.1.3
   D-Glutamate ⇌ L-glutamate  (cytosol)
   Genes: HMPREF1494_RS09325
   MetaNetX MNXR31606

2. 4-aminobutyrate transaminase, EC 2.6.1.19
   4-Aminobutanoate + 2-Oxoglutarate ⇌ L-glutamate + Succinic semialdehyde  (cytosol)
   Genes: HMPREF1494_RS04860
   MetaNetX MNXR30569

3. Glutamine Synthetase, EC 6.3.1.2
   ATP + L-glutamate + Ammonium → ADP + L-glutamine + H+ + phosphate  (cytosol)
   Genes: HMPREF1494_RS08970 or HMPREF1494_RS07375
   Rhea 16172; KEGG R00253; MetaNetX MNXR100024

4. glutaminase, EC 1.4.1.13, 1.4.7.1, 3.5.1.2, 3.5.1.38, 4.3.3.6, 6.3.4.2, 6.3.5.2, 6.3.5.4, 6.3.5.5
   L-glutamine + H2O → L-glutamate + Ammonium  (cytosol)
   Genes: HMPREF1494_RS07010
   Rhea 15892; KEGG R00256; MetaNetX MNXR100030

5. Glutamate Decarboxylase, EC 4.1.1.15
   L-glutamate + H+ → 4-Aminobutanoate + CO2  (cytosol)
   Genes: HMPREF1494_RS10250
   Rhea 17788; KEGG R00261; MetaNetX MNXR95942

6. glutamate dehydrogenase (NADP), EC 1.4.1.4
   L-glutamate + H2O + NADP+ ⇌ 2-Oxoglutarate + H+ + NADPH + Ammonium  (cytosol)
   Genes: HMPREF1494_RS10740
   MetaNetX MNXR82980

7. L-Glutamate:NADP+ oxidoreductase (transaminating), EC 1.4.1.13
   2 L-glutamate + NADP+ ⇌ 2-Oxoglutarate + L-glutamine + H+ + NADPH  (cytosol)
   Genes: HMPREF1494_RS00240 and HMPREF1494_RS00235
   MetaNetX MNXR31609